A KEGG organism pathway
Organism: Acinetobacter baumannii TYTH-1 (Prokaryotes > Bacteria > other Gammaproteobacteria > Acinetobacter)
The steps and any description are KEGG's general ones. This genome's genes are matched to them by orthology.

Genes:
  M3Q_3776: 16S ribosomal RNA [K01977]
  M3Q_3777: 16S ribosomal RNA [K01977]
  M3Q_3778: 16S ribosomal RNA [K01977]
  M3Q_3779: 16S ribosomal RNA [K01977]
  M3Q_3780: 16S ribosomal RNA [K01977]
  M3Q_3774: 23S ribosomal RNA [K01980]
  M3Q_3775: 23S ribosomal RNA [K01980]
  M3Q_3783: 23S ribosomal RNA [K01980]
  M3Q_3784: 23S ribosomal RNA [K01980]
  M3Q_3772: 5S ribosomal RNA [K01985]
  M3Q_3773: 5S ribosomal RNA [K01985]
  M3Q_3781: 5S ribosomal RNA [K01985]
  M3Q_3782: 5S ribosomal RNA [K01985]
  M3Q_1971: 30S ribosomal protein S1 [K02945]
  M3Q_2791: 30S ribosomal protein S2 [K02967]
  M3Q_3504: 30S ribosomal protein S3 [K02982]
  M3Q_3486: 30S ribosomal protein S4 [K02986]
  M3Q_3493: 30S ribosomal protein S5 [K02988]
  M3Q_2621: 30S ribosomal protein S6 [K02990]
  M3Q_1062: 30S ribosomal protein S7 [K02992]
  M3Q_3496: 30S ribosomal protein S8 [K02994]
  M3Q_3433: 30S ribosomal protein S9 [K02996]
  M3Q_3511: 30S ribosomal protein S10 [K02946]
  M3Q_3487: 30S ribosomal protein S11 [K02948]
  M3Q_1061: 30S ribosomal protein S12 [K02950]
  M3Q_3488: 30S ribosomal protein S13 [K02952]
  M3Q_3497: 30S ribosomal protein S14 [K02954]
  M3Q_616: 30S ribosomal protein S15 [K02956]
  M3Q_3592: rpsP [K02959]
  M3Q_3501: 30S ribosomal protein S17 [K02961]
  M3Q_2622: 30S ribosomal protein S18 [K02963]
  M3Q_3506: 30S ribosomal protein S19 [K02965]
  M3Q_1997: 30S ribosomal protein S20 [K02968]
  M3Q_2713: 30S ribosomal protein S21 [K02970]
  M3Q_544: 50S ribosomal protein L1 [K02863]
  M3Q_3507: 50S ribosomal protein L2 [K02886]
  M3Q_3510: 50S ribosomal protein L3 [K02906]
  M3Q_3509: 50S ribosomal protein L4 [K02926]
  M3Q_3498: 50S ribosomal protein L5 [K02931]
  M3Q_3495: 50S ribosomal protein L6 [K02933]
  M3Q_545: 50S ribosomal protein L10 [K02864]
  M3Q_543: 50S ribosomal protein L11 [K02867]
  M3Q_546: 50S ribosomal protein L7/L12 [K02935]
  M3Q_3432: 50S ribosomal protein L13 [K02871]
  M3Q_3500: 50S ribosomal protein L14 [K02874]
  M3Q_3491: 50S ribosomal protein L15 [K02876]
  M3Q_3503: 50S ribosomal protein L16 [K02878]
  M3Q_3484: 50S ribosomal protein L1 [K02879]
  M3Q_3494: 50S ribosomal protein L18 [K02881]
  M3Q_3589: 50S ribosomal protein L19 [K02884]
  M3Q_845: rplT [K02887]
  M3Q_3213: rplU [K02888]
  M3Q_3505: 50S ribosomal protein L22 [K02890]
  M3Q_3508: 50S ribosomal protein L23 [K02892]
  M3Q_3499: 50S ribosomal protein L24 [K02895]
  M3Q_1032: 50S ribosomal protein L25 [K02897]
  M3Q_3212: 50S ribosomal protein L27 [K02899]
  M3Q_703: rpmB [K02902]
  M3Q_3502: 50S ribosomal protein L29 [K02904]
  M3Q_3492: 50S ribosomal protein L30 [K02907]
  M3Q_2937: 50S ribosomal protein L31 [K02909]
  M3Q_644: 50S ribosomal protein L31 [K02909]
  M3Q_1020: 50S ribosomal protein L32 [K02911]
  M3Q_702: 50S ribosomal protein L33 [K02913]
  M3Q_222: 50S ribosomal protein L34 [K02914]
  M3Q_844: 50S ribosomal protein L35 [K02916]
  M3Q_3489: 50S ribosomal protein L36 [K02919]

The pathway described above: Ribosome - Acinetobacter baumannii TYTH-1
KEGG pathway abh03010
Class: Genetic Information Processing > Translation
